Butanoate metabolism in Shigella flexneri K 227
Subsystem of AGORA2 Shigella flexneri K 227, a genome-scale metabolic model of Shigella flexneri K 227, version 2.01. It holds 3 reactions and 2 genes.

- (S)-3-hydroxybutanoyl-CoA(4-) <-> (R)-3-hydroxybutanoyl-CoA(4-) in the cytosol. (S)-3-Hydroxybutanoyl-coa[c] 3-epimerase (EC 5.1.2.3), encoded by SFK227_RS14220.
- Acetoacetyl-CoA + Acetate <-> Acetoacetate + Acetyl-CoA in the cytosol. Acetyl-CoA:acetoacetyl-CoA transferase, reversible (EC 2.8.3.8), encoded by SFK227_RS08995 and SFK227_RS08995.
- Acetate + Butanoyl-CoA <-> Acetyl-CoA + Butyrate in the cytosol. Acetyl-CoA:butyrate-CoA transferase, reversible (EC 2.8.3.8), encoded by SFK227_RS08995 and SFK227_RS08995.

Genes: SFK227_RS14220, SFK227_RS08995